bin6_SPAdes_re-assembly_contigs.fa_assembly.RAST.mdl (vicru93/Community-scale-metabolic-modelling-in-AD): Phenylalanine, tyrosine and tryptophan biosynthesis
Organism: an organism or community that the file does not name
12 reactions and 13 genes.
The model file names no subsystems; reactions are grouped by the subsystem or pathway that their identifiers have in BiGG, VMH, KEGG or MetaCyc, so a group may be only a fragment of its pathway.

1. ATP:shikimate 3-phosphotransferase (rxn01739_c0), EC 2.7.1.71
   ATP + Shikimate → ADP + H+ + 3-phosphoshikimate  (cytosol)
   Genes: bin6_SPAdes_re-assembly_contigs.fa_assembly.RAST.CDS.671_mRNA and bin6_SPAdes_re-assembly_contigs.fa_assembly.RAST.CDS.671
   Rhea 13124; KEGG R02412; MetaNetX MNXR104379

2. Phosphoenolpyruvate:3-phosphoshikimate 5-O-(1-carboxyvinyl)-transferase (rxn02476_c0), EC 2.5.1.19
   Phosphoenolpyruvate + 3-phosphoshikimate ⇌ Phosphate + 5-O--1-Carboxyvinyl-3-phosphoshikimate  (cytosol)
   Genes: bin6_SPAdes_re-assembly_contigs.fa_assembly.RAST.CDS.1261_mRNA and bin6_SPAdes_re-assembly_contigs.fa_assembly.RAST.CDS.1261
   Rhea 21259; KEGG R03460; MetaNetX MNXR103226

3. 5-O-(1-Carboxyvinyl)-3-phosphoshikimate phosphate-lyase (chorismate-forming) (rxn01255_c0), EC 4.2.3.5
   5-O--1-Carboxyvinyl-3-phosphoshikimate → Phosphate + Chorismate  (cytosol)
   Genes: bin6_SPAdes_re-assembly_contigs.fa_assembly.RAST.CDS.2290_mRNA and bin6_SPAdes_re-assembly_contigs.fa_assembly.RAST.CDS.2290
   Rhea 21023, 21021; KEGG R01714; MetaNetX MNXR96709

4. Chorismate pyruvate-lyase (amino-accepting) (rxn00727_c0), EC 4.1.3.27
   L-Glutamine + Chorismate → Pyruvate + L-Glutamate + H+ + Anthranilate  (cytosol)
   Genes: bin6_SPAdes_re-assembly_contigs.fa_assembly.RAST.CDS.2331
   Rhea 21735; KEGG R00986; MetaNetX MNXR95843

5. chorismate pyruvate-lyase (amino-accepting; anthranilate-forming) (rxn00726_c0), EC 4.1.3.27
   NH3 + Chorismate → H2O + Pyruvate + H+ + Anthranilate  (cytosol)
   Genes: bin6_SPAdes_re-assembly_contigs.fa_assembly.RAST.CDS.2331
   KEGG R00985; MetaNetX MNXR95844

6. Chorismate pyruvatemutase (rxn01256_c0), EC 5.4.99.5
   Chorismate → Prephenate  (cytosol)
   Rhea 13900; KEGG R01715; MetaNetX MNXR96708

7. Prephenate:NAD+ oxidoreductase(decarboxylating) (rxn01268_c0), EC 1.3.1.12
   NAD + Prephenate → NADH + CO2 + p-hydroxyphenylpyruvate  (cytosol)
   Genes: bin6_SPAdes_re-assembly_contigs.fa_assembly.RAST.CDS.1261_mRNA and bin6_SPAdes_re-assembly_contigs.fa_assembly.RAST.CDS.1261
   Rhea 13872, 13870; KEGG R01728; MetaNetX MNXR103121

8. prephenate hydro-lyase (decarboxylating; phenylpyruvate-forming) (rxn01000_c0), EC 4.2.1.51, 4.2.1.91
   H+ + Prephenate → H2O + CO2 + Phenylpyruvate  (cytosol)
   Rhea 21651; KEGG R01373; MetaNetX MNXR138717, MNXR126086

9. Shikimate:NADP+ 3-oxidoreductase (rxn01740_c0), EC 1.1.1.282, 1.1.1.25
   NADP + Shikimate ⇌ NADPH + H+ + 3-Dehydroshikimate  (cytosol)
   Genes: bin6_SPAdes_re-assembly_contigs.fa_assembly.RAST.CDS.1004_mRNA and bin6_SPAdes_re-assembly_contigs.fa_assembly.RAST.CDS.1004
   Rhea 17739, 17740; KEGG R02413; MetaNetX MNXR104378

10. Phosphoenolpyruvate:D-erythrose-4-phosphate C-(1-carboxyvinyl)transferase (phosphate hydrolysing, 2-carboxy-2-oxoethyl-forming) (rxn01332_c0), EC 4.1.2.15, 2.5.1.54
   H2O + Phosphoenolpyruvate + D-Erythrose4-phosphate → Phosphate + DAHP  (cytosol)
   Genes: bin6_SPAdes_re-assembly_contigs.fa_assembly.RAST.CDS.332_mRNA and bin6_SPAdes_re-assembly_contigs.fa_assembly.RAST.CDS.332
   Rhea 14720; KEGG R01826; MetaNetX MNXR97218

11. 2-Dehydro-3-deoxy-D-arabino-heptonate 7-phosphate phosphate-lyase (cyclyzing) (rxn02212_c0), EC 4.2.3.4
   DAHP → Phosphate + 5-Dehydroquinate  (cytosol)
   Genes: bin6_SPAdes_re-assembly_contigs.fa_assembly.RAST.CDS.211 and bin6_SPAdes_re-assembly_contigs.fa_assembly.RAST.CDS.211_mRNA
   Rhea 21971, 21969; KEGG R03083; MetaNetX MNXR97447

12. 3-Dehydroquinate hydro-lyase (rxn02213_c0), EC 4.2.1.10
   5-Dehydroquinate → H2O + 3-Dehydroshikimate  (cytosol)
   Rhea 21099; KEGG R03084; MetaNetX MNXR97449